One subsystem of AGORA2 Escherichia coli PA7, a genome-scale metabolic model of Escherichia coli PA7, version 2.01: 4 reactions and 3 genes.

1. Dimethylallyltranstransferase, EC 2.5.1.1
   Dimethylallyl diphosphate + Isopentenyl diphosphate -> Geranyl diphosphate + Diphosphate  (cytosol)
   Genes: unknown gene and ECPA7_RS03630 and ECPA7_RS20510 and unknown gene
   Rhea 22411; KEGG R01658; MetaNetX MNXR97512

2. Geranyltranstransferase, EC 2.5.1.10
   Geranyl diphosphate + Isopentenyl diphosphate -> Farnesyl diphosphate + Diphosphate  (cytosol)
   Genes: ECPA7_RS20510 and unknown gene and ECPA7_RS03630 and unknown gene
   Rhea 19364; KEGG R02003; MetaNetX MNXR99634

3. Farnesyltranstransferase, EC 2.5.1.29
   Farnesyl diphosphate + Isopentenyl diphosphate -> 2-trans,6-trans,10-trans-geranylgeranyl diphosphate(3-) + Diphosphate  (cytosol)
   Genes: ECPA7_RS03630
   MetaNetX MNXR55435

4. Farnesyltranstransferase (Trans, Trans, Cis-Geranylgeranyl Diphosphate-Generating), EC 2.5.1.-
   Farnesyl diphosphate + Isopentenyl diphosphate -> Diphosphate + trans,trans,cis-Geranylgeranyl diphosphate  (cytosol)
   Genes: ECPA7_RS21895
   MetaNetX MNXR99666

Subsystem: Cholesterol metabolism